One subsystem of Path2Models BMID000000140711, a genome-scale metabolic model of Salmonella typhimurium (strain SL1344): 26 reactions and 63 genes.
The model assigns no subsystems; reactions are grouped by the KEGG pathway of their KEGG reaction, so a group may be only a fragment of its pathway. Arrows are two-way because the pipeline did not curate directions.

- H(+) + oxalatosuccinate(3-) <-> CO(2) + 2-oxoglutarate in the intracellular. oxalosuccinate carboxy-lyase (2-oxoglutarate-forming) (EC 1.1.1.41, 1.1.1.42, 4.1.1.-), encoded by SL1344_1176 or MetaCyc_GH9O_2273_MONOMER. KEGG R00268.
- 2 H(+) + 2-oxoglutarate + Thiamine diphosphate <-> CO(2) + 3-Carboxy-1-hydroxypropyl-ThPP in the intracellular. R00621 (EC 1.2.4.2), encoded by SL1344_0718 or SL1344_0154 or SL1344_0719. KEGG R00621.
- [Dihydrolipoyllysine-residue succinyltransferase] S-succinyldihydrolipoyllysine + Thiamine diphosphate <-> 3-Carboxy-1-hydroxypropyl-ThPP + Enzyme N6-(lipoyl)lysine in the intracellular. R03316 (EC 1.2.4.2), encoded by SL1344_0718 or SL1344_0154 or SL1344_0719. KEGG R03316.
- H(+) + [Dihydrolipoyllysine-residue acetyltransferase] S-acetyldihydrolipoyllysine + Thiamine diphosphate <-> 2-Hydroxyethyl-ThPP + Enzyme N6-(lipoyl)lysine in the intracellular. R03270 (EC 1.2.4.1), encoded by SL1344_0152 or SL1344_0153 or SL1344_0154. KEGG R03270.
- H(+) + H(+) + pyruvate + Thiamine diphosphate <-> CO(2) + 2-Hydroxyethyl-ThPP in the intracellular. pyruvate:thiamin diphosphate acetaldehydetransferase (decarboxylating) (EC 1.2.4.1, 2.2.1.6, 4.1.1.1), encoded by SL1344_0152 or SL1344_0116 or SL1344_0117 or SL1344_3761 or SL1344_3762 or SL1344_3861 or SL1344_3862 or SL1344_0153 or SL1344_0154 or MetaCyc_GH9O_188_MONOMER or MetaCyc_GH9O_2586_MONOMER. KEGG R00014.
- CO(2) + ADP + phosphoenolpyruvate <-> ATP + oxaloacetate in the intracellular. ATP:oxaloacetate carboxy-lyase (transphosphorylating;phosphoenolpyruvate-forming) (EC 4.1.1.49), encoded by SL1344_3467 or SL1344_4069 or MetaCyc_GH9O_4345_MONOMER or MetaCyc_GH9O_5094_MONOMER. KEGG R00341.
- H2O + acetyl-CoA(4-) + oxaloacetate <-> H(+) + CoA + citrate in the intracellular. acetyl-CoA:oxaloacetate C-acetyltransferase (thioester-hydrolysing) (EC 2.3.3.1, 2.3.3.3, 4.1.3.7), encoded by SL1344_0712 or SL1344_0060 or SL1344_0061 or SL1344_0062 or SL1344_0609 or SL1344_0610 or SL1344_0611 or SL1344_3094 or MetaCyc_GH9O_2799_MONOMER. KEGG R00351.
- H2O + cis-aconitate(3-) <-> citrate in the intracellular. citrate hydro-lyase (cis-aconitate-forming) (EC 4.2.1.3, 4.2.1.4), encoded by SL1344_0159 or SL1344_1644 or MetaCyc_GH9O_196_MONOMER or MetaCyc_GH9O_1536_MONOMER. KEGG R01325.
- CoA + citrate + ATP <-> acetyl-CoA(4-) + oxaloacetate + ADP + phosphate in the intracellular. acetyl-CoA:oxaloacetate C-acetyltransferase [(pro-S)-carboxymethyl-forming, ADP-phosphorylating] (EC 2.3.3.8, 4.1.3.6), encoded by SL1344_0712 or SL1344_0060 or SL1344_0061 or SL1344_0062 or SL1344_0609 or SL1344_0610 or SL1344_0611 or SL1344_3094. KEGG R00352.
- dihydrolipoylprotein + acetyl-CoA(4-) <-> CoA + [Dihydrolipoyllysine-residue acetyltransferase] S-acetyldihydrolipoyllysine in the intracellular. acetyl-CoA:enzyme N6-(dihydrolipoyl)lysine S-acetyltransferase (EC 2.3.1.12), encoded by SL1344_0153 or SL1344_0152 or SL1344_0154. KEGG R02569.
- H(+) + CO(2) + reduced ferredoxin + acetyl-CoA(4-) <-> CoA + oxidized ferredoxin + pyruvate in the intracellular. pyruvate:ferredoxin 2-oxidoreductase (CoA-acetylating) (EC 1.2.7.-, 1.2.7.1), encoded by SL1344_0152 or SL1344_0153 or SL1344_0154 or SL1344_0819 or SL1344_0910 or SL1344_3213 or SL1344_4063 or SL1344_1581. KEGG R01196.
- 2 H(+) + CO(2) + 2 reduced ferredoxin + succinyl-CoA(5-) <-> CoA + 2 oxidized ferredoxin + 2-oxoglutarate in the intracellular. 2-oxoglutarate:ferredoxin oxidoreductase (decarboxylating) (EC 1.2.7.3), encoded by SL1344_0154 or SL1344_0718 or SL1344_0719. KEGG R01197.
- NAD(+) + isocitrate(3-) <-> NADH(2-) + CO(2) + 2-oxoglutarate in the intracellular. Isocitrate:NAD+ oxidoreductase (decarboxylating) (EC 1.1.1.286, 1.1.1.41), encoded by SL1344_1176. KEGG R00709.
- H(+) + oxaloacetate + GTP <-> CO(2) + GDP(2-) + phosphoenolpyruvate in the intracellular. GTP:oxaloacetate carboxy-lyase (adding GTP;phosphoenolpyruvate-forming) (EC 4.1.1.32), encoded by SL1344_3467 or SL1344_4069 or MetaCyc_GH9O_4345_MONOMER or MetaCyc_GH9O_5094_MONOMER. KEGG R00431.
- H(+) + CO(2) + phosphoenolpyruvate + IDP <-> ITP(3-) + oxaloacetate in the intracellular. ITP:oxaloacetate carboxy-lyase (adding ITP; phosphoenolpyruvate-forming) (EC 4.1.1.32, 4.1.1.49), encoded by SL1344_3467 or SL1344_4069. KEGG R00726.
- H(+) + phosphate + IDP + succinyl-CoA(5-) <-> CoA + succinate(2-) + ITP(3-) in the intracellular. Succinate:CoA ligase (IDP-forming) (EC 6.2.1.4), encoded by SL1344_0720 or SL1344_0721. KEGG R00727.
- ADP + phosphate + succinyl-CoA(5-) <-> CoA + succinate(2-) + ATP in the intracellular. Succinate:CoA ligase (ADP-forming) (EC 6.2.1.4, 6.2.1.5), encoded by SL1344_0720 or SL1344_0721. KEGG R00405.
- H(+) + CoA + succinate(2-) + GTP <-> GDP(2-) + phosphate + succinyl-CoA(5-) in the intracellular. Succinate:CoA ligase (GDP-forming) (EC 6.2.1.4), encoded by SL1344_0720 or SL1344_0721. KEGG R00432.
- dihydrolipoylprotein + succinyl-CoA(5-) <-> CoA + [Dihydrolipoyllysine-residue succinyltransferase] S-succinyldihydrolipoyllysine in the intracellular. succinyl-CoA:enzyme N6-(dihydrolipoyl)lysine S-succinyltransferase (EC 2.3.1.61), encoded by SL1344_0719 or SL1344_0154 or SL1344_0718. KEGG R02570.
- succinate(2-) + Ubiquinone <-> Ubiquinol + fumarate(2-) in the intracellular. Succinate:ubiquinone oxidoreductase (EC 1.3.5.1), encoded by SL1344_0714 or SL1344_0715 or SL1344_0716 or SL1344_0717 or SL1344_4277 or SL1344_4278 or SL1344_4279 or SL1344_4280. KEGG R02164.
- H2O + fumarate(2-) <-> (S)-malate in the intracellular. (S)-malate hydro-lyase (fumarate-forming) (EC 4.2.1.2), encoded by SL1344_0738 or SL1344_0739 or SL1344_1398 or SL1344_1400 or SL1344_4237 or MetaCyc_GH9O_1847_MONOMER or MetaCyc_GH9O_2758_MONOMER. KEGG R01082.
- H(+) + NADH(2-) + oxaloacetate <-> NAD(+) + (S)-malate in the intracellular. (S)-malate:NAD+ oxidoreductase (EC 1.1.1.299, 1.1.1.37, 1.1.1.38), encoded by SL1344_3331. KEGG R00342.
- H(+) + NADH(2-) + Enzyme N6-(lipoyl)lysine <-> dihydrolipoylprotein + NAD(+) in the intracellular. enzyme N6-(dihydrolipoyl)lysine:NAD+ oxidoreductase (EC 1.8.1.4), encoded by SL1344_0154 or SL1344_0718 or SL1344_0719 or SL1344_0152 or SL1344_0153. KEGG R07618.
- pyruvate + ATP + bicarbonate <-> H(+) + oxaloacetate + ADP + phosphate in the intracellular. Pyruvate:carbon-dioxide ligase (ADP-forming) (EC 6.4.1.1), encoded by SL1344_0055 or SL1344_0056 or SL1344_0057 or SL1344_0743 or SL1344_0744 or SL1344_0745 or SL1344_3323 or SL1344_3325. KEGG R00344.
- H(+) + oxalatosuccinate(3-) + NADPH <-> NADP(+) + isocitrate(3-) in the intracellular. Isocitrate:NADP+ oxidoreductase (EC 1.1.1.42), encoded by SL1344_1176. KEGG R01899.
- H2O + cis-aconitate(3-) <-> isocitrate(3-) in the intracellular. isocitrate hydro-lyase (cis-aconitate-forming) (EC 4.2.1.3), encoded by SL1344_0159 or SL1344_1644. KEGG R01900.

Genes: SL1344_0152, SL1344_0116, SL1344_0117, SL1344_3761, SL1344_3762, SL1344_3861, SL1344_3862, SL1344_0153, SL1344_0154, MetaCyc_GH9O_188_MONOMER, MetaCyc_GH9O_2586_MONOMER, SL1344_0718, SL1344_0719, SL1344_3467, SL1344_4069, MetaCyc_GH9O_4345_MONOMER, MetaCyc_GH9O_5094_MONOMER, SL1344_0720, SL1344_0721, SL1344_1176, MetaCyc_GH9O_2273_MONOMER, SL1344_0738, SL1344_0739, SL1344_1398, SL1344_1400, SL1344_4237, MetaCyc_GH9O_1847_MONOMER, MetaCyc_GH9O_2758_MONOMER, SL1344_0159, SL1344_1644, MetaCyc_GH9O_196_MONOMER, MetaCyc_GH9O_1536_MONOMER, SL1344_0712, SL1344_0060, SL1344_0061, SL1344_0062, SL1344_0609, SL1344_0610, SL1344_0611, SL1344_3094, MetaCyc_GH9O_2799_MONOMER, SL1344_3331, SL1344_0819, SL1344_0910, SL1344_3213, SL1344_4063, SL1344_1581, SL1344_0055, SL1344_0056, SL1344_0057, SL1344_0743, SL1344_0744, SL1344_0745, SL1344_3323, SL1344_3325, SL1344_0714, SL1344_0715, SL1344_0716, SL1344_0717, SL1344_4277, SL1344_4278, SL1344_4279, SL1344_4280

Subsystem: Citrate cycle (TCA cycle)